iAF692_trimmed (PhysiCelldFBA/PhysiCelldFBA): Reactions with no subsystem
Organism: an organism or community that the file does not name
1 reaction.

reaction | equation | compartment | EC | gene rule | PMID
PRPPP | H2O + 5-Phospho-alpha-D-ribose 1-diphosphate → H+ + Phosphate + D-Ribose 1,5-bisphosphate | cytosol | 3.6.1 | - | -